De Novo Triacylglycerol Biosynthesis TG(i-20:0/a-25:0/17:0) (SMP0164089, PW165758)

Organism: Bos taurus
Category: Metabolite Pathway / Metabolic
Propagated by homology from SMP0040336

Summary:
A triglyceride (TG, triacylglycerol, TAG, or triacylglyceride) is an ester derived from glycerol and three fatty acids. Triglycerides are the main constituents of body fat in humans and other animals, as well as vegetable fat. They are also present in the blood to enable the bidirectional transference of adipose fat and blood glucose from the liver, and are a major component of human skin oils. (Wikipedia) De novo biosynthesis of triglycerides is also known as the phosphatidic acid pathway, and it is mainly associated with the liver and adipose tissue. All membrane-localized enzymes are coloured dark green in the image. First, dihydroxyacetone phosphate (or glycerone phosphate) from glycolysis is used by the cytosolic enzyme glycerol-3-phosphate dehydrogenase [NAD(+)] to synthesize sn-glycerol 3-phosphate. Second, the mitochondrial outer membrane enzyme glycerol-3-phosphate acyltransferase esterifies an acyl-group to the sn-1 position of sn-glycerol 3-phosphate to form 1-acyl-sn-glycerol 3-phosphate (lysophosphatidic acid or LPA). The next three steps are localized to the endoplasmic reticulum membrane. The enzyme 1-acyl-sn-glycerol-3-phosphate acyltransferase converts LPA into phosphatidic acid (1,2-diacyl-sn-glycerol 3-phosphate) by esterifying an acyl-group to the sn-2 position of the glycerol backbone. Next, magnesium-dependent phosphatidate phosphatase catalyzes the conversion of phosphatidic acid into diacylglycerol. Last, the enzyme diacylglycerol O-acyltransferase synthesizes triacylglycerol from diacylglycerol and a fatty acyl-CoA.

Proteins:
Glycerol-3-phosphate dehydrogenase [NAD(+)], cytoplasmic (GPD1, Q5EA88)

Metabolites:
Anteisopentacosanoyl-CoA; Coenzyme A; DG(i-20:0/a-25:0/0:0); Dihydroxyacetone phosphate; Glycerol 3-phosphate; Heptadecanoyl-CoA; Hydrogen Ion; Isoeicosanoyl-CoA; LysoPA(i-20:0/0:0); NAD; NADH; PA(i-20:0/a-25:0); Phosphate; TG(i-20:0/a-25:0/17:0); Water

Reactions among these elements:
1. Dihydroxyacetone phosphate + NADH => Glycerol 3-phosphate + NAD; catalyst: Glycerol-3-phosphate dehydrogenase [NAD(+)], cytoplasmic (GPD1)
2. Isoeicosanoyl-CoA + Glycerol 3-phosphate => Coenzyme A + LysoPA(i-20:0/0:0); catalyst: Glycerol-3-phosphate acyltransferase (GNPAT)
3. LysoPA(i-20:0/0:0) + Anteisopentacosanoyl-CoA => Coenzyme A + PA(i-20:0/a-25:0); catalyst: 1-Acyl-sn-glycerol-3-phosphate acyltransferase
4. PA(i-20:0/a-25:0) + Water => DG(i-20:0/a-25:0/0:0) + Phosphate; catalyst: Phosphatidate phosphatase
5. DG(i-20:0/a-25:0/0:0) + Heptadecanoyl-CoA => TG(i-20:0/a-25:0/17:0) + Coenzyme A; catalyst: Diacylglycerol O-acyltransferase

References:
PMID 16305752, PMID 16276094, PMID 11860120, PMID 19393038, PMID 11827942, PMID 12077321